Reactions with no subsystem in an organism or community that the file does not name (part 11 of 12)
Subsystem of diel_sorghum_model (LucianaMartins26/DielModels), a genome-scale metabolic model of an organism or community that the file does not name. It holds 2266 reactions.

- Gibberellin A12 Night + 2-Oxoglutarate_c Night + Oxygen_c Night ⇌ Gibberellin A15 open lactone Night + Succinate_c Night + CO2_c Night in the cytosol  Night. gibberellin 20-oxidase, no gene assigned.
- Gibberellin A15 open lactone Night + 2-Oxoglutarate_c Night + Oxygen_c Night ⇌ Gibberellin A24 Night + Succinate_c Night + CO2_c Night + H2O_c Night in the cytosol  Night. gibberellin 20-oxidase, no gene assigned.
- Gibberellin A24 Night ⇌ Gibberellin A9 Night + CO2_c Night in the cytosol  Night. gibberellin 20-oxidase, no gene assigned.
- Gibberellin A9 Night + 2-Oxoglutarate_c Night + Oxygen_c Night ⇌ Gibberellin A4 Night + Succinate_c Night + CO2_c Night in the cytosol  Night. gibberellin 3-beta-dioxygenase / gibberellin 3 beta-hydroxylase (GA4), no gene assigned.
- Gibberellin A9 Night + 2-Oxoglutarate_c Night + Oxygen_c Night ⇌ Gibberellin A51 Night + Succinate_c Night + CO2_c Night in the cytosol  Night. gibberellin 2-oxidase / GA2-oxidase (GA2OX2), no gene assigned.
- Gibberellin A4 Night + 2-Oxoglutarate_c Night + Oxygen_c Night ⇌ Gibberellin A34 Night + Succinate_c Night + CO2_c Night in the cytosol  Night. gibberellin 2-oxidase / GA2-oxidase (GA2OX2), no gene assigned.
- Dihydromyricetin Night + 2-Oxoglutarate_c Night + Oxygen_c Night ⇌ Myricetin Night + Succinate_c Night + CO2_c Night + H2O_c Night in the cytosol  Night. flavonol synthase 1 (FLS1), no gene assigned.
- cis-3,4-Leucopelargonidin Night + 2-Oxoglutarate_c Night + Oxygen_c Night ⇌ Dihydrokaempferol Night + Succinate_c Night + CO2_c Night + H2O_c Night in the cytosol  Night. leucoanthocyanidin dioxygenase, putative / anthocyanidin synthase, putative, no gene assigned.
- 1,4-Dihydroxy-2-naphthoate Night + Phytyl diphosphate Night ⇌ 2-Phytyl-1,4-naphthoquinone Night + CO2_c Night + Pyrophosphate_c Night in the cytosol  Night. UbiA prenyltransferase family protein, no gene assigned.
- 2-Oxoglutarate_c Night + Isochorismate Night ⇌ 2-Succinyl-6-hydroxy-2,4-cyclohexadiene-1-carboxylate Night + Pyruvate_c Night + CO2_c Night in the cytosol  Night. menaquinone biosynthesis protein-related, no gene assigned.
- 2-Hydroxyisophthalic acid Night ⇌ Salicylate Night + CO2_c Night in the cytosol  Night. 2,3-biphosphoglycerate-independent phosphoglycerate mutase family protein / phosphoglyceromutase family protein, no gene assigned.
- UDP-glucuronate Night ⇌ UDP-D-xylose Night + CO2_c Night in the cytosol  Night. UDP-glucuronate decarboxylase, no gene assigned.
- Selenate Night + ATP_c Night ⇌ Pyrophosphate_c Night + Adenylylselenate Night in the cytosol  Night. sulfate adenylyltransferase 3 / ATP-sulfurylase 3 (APS3), no gene assigned.
- trans,trans-Farnesyl diphosphate Night + Isopentenyl diphosphate Night ⇌ trans,trans,cis-Geranylgeranyl diphosphate Night + Pyrophosphate_c Night in the cytosol  Night. dehydrodolichyl diphosphate synthase / DEDOL-PP synthase (DPS), no gene assigned.
- trans,trans,cis-Geranylgeranyl diphosphate Night + Isopentenyl diphosphate Night ⇌ Dehydrodolichol diphosphate Night + Pyrophosphate_c Night in the cytosol  Night. geranylgeranyl transferase type II beta subunit, putative / RAB geranylgeranyltransferase beta subunit, putative, no gene assigned.
- all-trans-Hexaprenyl diphosphate Night + 4-Hydroxybenzoate Night ⇌ 3-Hexaprenyl-4-hydroxybenzoate Night + Pyrophosphate_c Night in the cytosol  Night. UbiA prenyltransferase family protein, no gene assigned.
- Geranyl diphosphate Night ⇌ (-)-alpha-Pinene Night + Pyrophosphate_c Night in the cytosol  Night. terpene synthase/cyclase family protein, no gene assigned.
- Geranyl diphosphate Night ⇌ (-)-beta-Pinene Night + Pyrophosphate_c Night in the cytosol  Night. terpene synthase/cyclase family protein, no gene assigned.
- 2 trans,trans-Farnesyl diphosphate Night + NADPH Night + H+_c Night ⇌ Squalene Night + 2 Pyrophosphate_c Night + NADP+ Night in the cytosol  Night. farnesyl-diphosphate farnesyltransferase 1 / squalene synthase 1 (SQS1), no gene assigned.
- ent-Kaurene Night + Oxygen_c Night + NADPH Night + H+_c Night ⇌ Kaur-16-en-18-ol Night + H2O_c Night + NADP+ Night in the cytosol  Night. cytochrome P450 ent-kaurene oxidase (GA3), no gene assigned.
- HSO3- Night + UDP-glucose Night ⇌ UDP-6-sulfoquinovose Night + H2O_c Night in the cytosol  Night. UDP-sulfoquinovose synthase / sulfite:UDP-glucose sulfotransferase / sulfolipid biosynthesis protein (SQD1), no gene assigned.
- 2-C-Methyl-D-erythritol 2,4-cyclodiphosphate Night + Protein dithiol Night ⇌ 1-Hydroxy-2-methyl-2-butenyl 4-diphosphate Night + Protein disulfide Night + H2O_c Night in the cytosol  Night. GcpE protein; nuclear gene for chloroplast product, no gene assigned.
- Kaur-16-en-18-ol Night + Oxygen_c Night + H+_c Night + NADPH Night ⇌ Kaur-16-en-18-al Night + 2 H2O_c Night + NADP+ Night in the cytosol  Night. cytochrome P450 ent-kaurene oxidase (GA3), no gene assigned.
- Kaur-16-en-18-al Night + Oxygen_c Night + NADPH Night ⇌ Kaur-16-en-18-oic acid Night + H2O_c Night + NADP+ Night in the cytosol  Night. cytochrome P450 ent-kaurene oxidase (GA3), no gene assigned.
- Kaur-16-en-18-oic acid Night + Oxygen_c Night + H+_c Night + NADPH Night ⇌ ent-7alpha-Hydroxykaur-16-en-19-oic acid Night + H2O_c Night + NADP+ Night in the cytosol  Night. ent-kaurenoic acid hydroxylase, putative / cytochrome P450, putative, no gene assigned.
- ent-7alpha-Hydroxykaur-16-en-19-oic acid Night + Oxygen_c Night + H+_c Night + NADPH Night ⇌ Gibberellin A12 aldehyde Night + 2 H2O_c Night + NADP+ Night in the cytosol  Night. ent-kaurenoic acid hydroxylase, putative / cytochrome P450, putative, no gene assigned.
- Gibberellin A12 aldehyde Night + Oxygen_c Night + NADPH Night ⇌ Gibberellin A12 Night + H2O_c Night + NADP+ Night in the cytosol  Night. ent-kaurenoic acid hydroxylase, putative / cytochrome P450, putative, no gene assigned.
- ent-7alpha-Hydroxykaur-16-en-19-oic acid Night + Oxygen_c Night + H+_c Night + NADPH Night ⇌ 6beta,7beta-Dihydroxykaurenoic acid Night + H2O_c Night + NADP+ Night in the cytosol  Night. ent-kaurenoic acid hydroxylase, putative / cytochrome P450, putative, no gene assigned.
- Perillyl aldehyde Night + H2O_c Night + NAD+ Night ⇌ Perillic acid Night + NADH Night + H+_c Night in the cytosol  Night. aldehyde dehydrogenase, mitochondrial (ALDH3), no gene assigned.
- alpha-Pinene Night + Oxygen_c Night + H+_c Night ⇌ Pinocarveol Night + H2O_c Night in the cytosol  Night. cytochrome P450, putative, no gene assigned.
- cis-2-Methyl-5-isopropylhexa-2,5-dienoyl-CoA Night + H2O_c Night ⇌ 3-Hydroxy-2,6-dimethyl-5-methylene-heptanoyl-CoA Night in the cytosol  Night. enoyl-CoA hydratase/isomerase family protein, no gene assigned.
- trans-2-Methyl-5-isopropylhexa-2,5-dienoyl-CoA Night + H2O_c Night ⇌ 3-Hydroxy-2,6-dimethyl-5-methylene-heptanoyl-CoA Night in the cytosol  Night. enoyl-CoA hydratase/isomerase family protein, no gene assigned.
- 3-Hydroxy-2,6-dimethyl-5-methylene-heptanoyl-CoA Night + NAD+ Night ⇌ 2,6-Dimethyl-5-methylene-3-oxo-heptanoyl-CoA Night + NADH Night + H+_c Night in the cytosol  Night. ketose-bisphosphate aldolase class-II family protein, no gene assigned.
- Pinocarveol Night ⇌ Pinocarvone Night + H+_c Night in the cytosol  Night. ketose-bisphosphate aldolase class-II family protein, no gene assigned.
- Apigenin Night + NADPH Night + H+_c Night + Oxygen_c Night ⇌ Luteolin Night + NADP+ Night + H2O_c Night in the cytosol  Night. cytochrome P450 75A5 / flavonoid 3'-monooxygenase / flavonoid 3'-hydroxylase (F3'H) (F3'5'H) (TT7), no gene assigned.
- dTDP-glucose Night ⇌ 4,6-Dideoxy-4-oxo-dTDP-D-glucose Night + H2O_c Night in the cytosol  Night. NAD-dependent epimerase/dehydratase family protein, no gene assigned.
- Dihydroceramide Night + H2O_c Night ⇌ Sphinganine Night + Fatty acid Night in the cytosol  Night. alkaline phytoceramidase family / aPHC family, no gene assigned.
- Dihydroceramide Night + Reduced acceptor Night + Oxygen_c Night ⇌ N-Acylsphingosine Night + Acceptor Night + 2 H2O_c Night in the cytosol  Night. fatty acid desaturase family protein, no gene assigned.
- Kaempferol Night + NADPH Night + H+_c Night + Oxygen_c Night ⇌ Quercetin Night + NADP+ Night + H2O_c Night in the cytosol  Night. cytochrome P450 75A5 / flavonoid 3'-monooxygenase / flavonoid 3'-hydroxylase (F3'H) (F3'5'H) (TT7), no gene assigned.
- 5-Carboxy-2-pentenoyl-CoA Night + H2O_c Night ⇌ (3S)-3-Hydroxyadipyl-CoA Night in the cytosol  Night. enoyl-CoA hydratase/isomerase family protein, no gene assigned.
- 5(S)-HPETE Night + 2 Glutathione Night ⇌ 5(S)-HETE Night + Oxidized glutathione Night + H2O_c Night in the cytosol  Night. glutathione peroxidase, putative, no gene assigned.
- 15(S)-HPETE Night + 2 Glutathione Night ⇌ (15S)-15-Hydroxy-5,8,11-cis-13-trans-eicosatetraenoate Night + Oxidized glutathione Night + H2O_c Night in the cytosol  Night. glutathione peroxidase, putative, no gene assigned.
- Benzo[a]pyrene-7,8-diol Night + Glutathione Night ⇌ 7,8-Dihydro-7-hydroxy-8-S-glutathionyl-benzo[a]pyrene Night + H2O_c Night in the cytosol  Night. glutathione S-transferase, putative, no gene assigned.
- Chloral hydrate Night + NADH Night + H+_c Night ⇌ Trichloroethanol Night + NAD+ Night + H2O_c Night in the cytosol  Night. alcohol dehydrogenase, putative, no gene assigned.
- 2-Succinylbenzoyl-CoA Night ⇌ 1,4-Dihydroxy-2-naphthoyl-CoA Night + H2O_c Night in the cytosol  Night. naphthoate synthase, putative / dihydroxynaphthoic acid synthetase, putative / DHNA synthetase, putative, no gene assigned.
- (2S)-2-Isopropylmalate Night ⇌ 2-Isopropylmaleate Night + H2O_c Night in the cytosol  Night. 2-Isopropylmalate hydro-lyase, no gene assigned.
- (2R,3S)-3-Isopropylmalate Night ⇌ 2-Isopropylmaleate Night + H2O_c Night in the cytosol  Night. 3-Isopropylmalate hydro-lyase, no gene assigned.
- L-Glutamate 5-semialdehyde Night + NAD+ Night + H2O_c Night ⇌ L-Glutamate_c Night + NADH Night + H+_c Night in the cytosol  Night. L-Glutamate 5-semialdehyde:NAD+ oxidoreductase, no gene assigned.
- Pelargonidin Night + 2 NADP+ Night ⇌ (-)-Epiafzelechin Night + 2 NADPH Night + H+_c Night in the cytosol  Night. dihydroflavonol 4-reductase (dihydrokaempferol 4-reductase) family (BAN), no gene assigned.
- Cyanidin Night + 2 NADP+ Night ⇌ (-)-Epicatechin Night + 2 NADPH Night + H+_c Night in the cytosol  Night. dihydroflavonol 4-reductase (dihydrokaempferol 4-reductase) family (BAN), no gene assigned.
- Delphinidin Night + 2 NADP+ Night ⇌ (-)-Epigallocatechin Night + 2 NADPH Night + H+_c Night in the cytosol  Night. dihydroflavonol 4-reductase (dihydrokaempferol 4-reductase) family (BAN), no gene assigned.
- cis-3,4-leucopelargonidin:NADP+ 4-oxidoreductase; Naringenin Night + NADPH Night + H+_c Night ⇌ Apiforol Night + NADP+ Night in the cytosol  Night. dihydroflavonol 4-reductase (dihydrokaempferol 4-reductase) (DFR), no gene assigned.
- Sinapoyl-CoA Night + NADPH Night ⇌ Sinapoyl aldehyde Night + CoA_c Night + NADP+ Night in the cytosol  Night. 2-Aminomuconate aminohydrolase, no gene assigned.
- Naphthyl-2-methyl-succinyl-CoA Night ⇌ Naphthyl-2-methylene-succinyl-CoA Night + 2 H+_c Night in the cytosol  Night. 3-oxo-5-alpha-steroid 4-dehydrogenase, putative / steroid 5-alpha-reductase, putative, no gene assigned.
- Naphthyl-2-hydroxymethyl-succinyl CoA Night ⇌ Naphthyl-2-oxomethyl-succinyl-CoA Night + 2 H+_c Night in the cytosol  Night. ketose-bisphosphate aldolase class-II family protein, no gene assigned.
- 1-Hydroxymethylnaphthalene Night + NAD+ Night ⇌ 1-Naphthaldehyde Night + NADH Night + H+_c Night in the cytosol  Night. alcohol dehydrogenase, putative, no gene assigned.
- (2-Naphthyl)methanol Night + NAD+ Night ⇌ 2-Naphthaldehyde Night + NADH Night + H+_c Night in the cytosol  Night. alcohol dehydrogenase, putative, no gene assigned.
- S-(Hydroxymethyl)glutathione Night + NAD+ Night ⇌ S-Formylglutathione Night + NADH Night + H+_c Night in the cytosol  Night. alcohol dehydrogenase, putative, no gene assigned.
- L-Histidinol Night + NAD+ Night ⇌ L-Histidinal Night + NADH Night + H+_c Night in the cytosol  Night. L-Histidinol:NAD+ oxidoreductase, no gene assigned.
- L-Histidinal Night + H2O_c Night + 2 NAD+ Night ⇌ L-Histidine Night + 2 NADH Night + H+_c Night in the cytosol  Night. L-Histidinal:NAD+ oxidoreductase, no gene assigned.
- Ascorbate_c Night + 2 Ferricytochrome c Night ⇌ L-Dehydroascorbate_c Night + 2 Ferrocytochrome c Night + 2 H+_c Night in the cytosol  Night. ATGLDH (L-GALACTONO-1,4-LACTONE DEHYDOROGENASE); FAD binding / catalytic/ oxidoreductase, no gene assigned.
- L-Galactono-1,4-lactone Night + 2 Ferricytochrome c Night ⇌ 2 Ferrocytochrome c Night + Ascorbate_c Night in the cytosol  Night. L-galactono-1,4-lactone dehydrogenase, putative, no gene assigned.
- 2 Monodehydroascorbate_c Night ⇌ Ascorbate_c Night + L-Dehydroascorbate_c Night in the cytosol  Night. non enzymatic reaction, no gene assigned.
- Dodecanoyl-[acyl-carrier protein] Night + NAD+ Night ⇌ trans-Dodec-2-enoyl-[acp] Night + NADH Night in the cytosol  Night. enoyl-[acyl-carrier protein] reductase [NADH], chloroplast, putative / NADH-dependent enoyl-ACP reductase, putative, no gene assigned.
- 3alpha,7alpha,26-Trihydroxy-5beta-cholestane Night + NAD+ Night ⇌ 3alpha,7alpha-Dihydroxy-5beta-cholestan-26-al Night + NADH Night in the cytosol  Night. alcohol dehydrogenase, putative, no gene assigned.
- 3,4-Dihydroxyphenylethyleneglycol Night + NAD+ Night ⇌ 3,4-Dihydroxymandelaldehyde Night + NADH Night in the cytosol  Night. alcohol dehydrogenase, putative, no gene assigned.
- Hexanoyl-[acp] Night + NAD+ Night ⇌ trans-Hex-2-enoyl-[acp] Night + NADH Night in the cytosol  Night. enoyl-[acyl-carrier protein] reductase [NADH], chloroplast, putative / NADH-dependent enoyl-ACP reductase, putative, no gene assigned.
- Octanoyl-[acp] Night + NAD+ Night ⇌ trans-Oct-2-enoyl-[acp] Night + NADH Night in the cytosol  Night. enoyl-[acyl-carrier protein] reductase [NADH], chloroplast, putative / NADH-dependent enoyl-ACP reductase, putative, no gene assigned.
- Decanoyl-[acp] Night + NAD+ Night ⇌ trans-Dec-2-enoyl-[acp] Night + NADH Night in the cytosol  Night. enoyl-[acyl-carrier protein] reductase [NADH], chloroplast, putative / NADH-dependent enoyl-ACP reductase, putative, no gene assigned.
- Tetradecanoyl-[acp] Night + NAD+ Night ⇌ trans-Tetradec-2-enoyl-[acp] Night + NADH Night in the cytosol  Night. enoyl-[acyl-carrier protein] reductase [NADH], chloroplast, putative / NADH-dependent enoyl-ACP reductase, putative, no gene assigned.
- Hexadecanoyl-[acp] Night + NAD+ Night ⇌ trans-Hexadec-2-enoyl-[acp] Night + NADH Night in the cytosol  Night. enoyl-[acyl-carrier protein] reductase [NADH], chloroplast, putative / NADH-dependent enoyl-ACP reductase, putative, no gene assigned.
- (3R)-3-Hydroxypalmitoyl-[acyl-carrier protein] Night ⇌ trans-Hexadec-2-enoyl-[acp] Night + H2O_c Night in the cytosol  Night. fatty-acid synthase, no gene assigned.
- N-Succinyl-LL-2,6-diaminoheptanedioate Night + H2O_c Night ⇌ Succinate_c Night + LL-2,6-Diaminoheptanedioate Night in the cytosol  Night. N-Succinyl-LL-2,6-diaminoheptanedioate amidohydrolase, no gene assigned.
- LL-2,6-Diaminoheptanedioate Night ⇌ meso-2,6-Diaminoheptanedioate Night in the cytosol  Night. diaminopimelate epimerase family protein, no gene assigned.
- O-Succinyl-L-homoserine Night + L-Cysteine Night ⇌ L-Cystathionine Night + Succinate_c Night in the cytosol  Night. cystathionine gamma-synthase, chloroplast / O-succinylhomoserine (Thiol)-lyase (CGS), no gene assigned.
- O-Succinylhomoserine Night + Selenocysteine Night ⇌ Selenocystathionine Night + Succinate_c Night in the cytosol  Night. cystathionine gamma-synthase, chloroplast / O-succinylhomoserine (Thiol)-lyase (CGS), no gene assigned.
- L-Histidinol phosphate Night + H2O_c Night ⇌ L-Histidinol Night + Orthophosphate_c Night in the cytosol  Night. L-Histidinol-phosphate phosphohydrolase, no gene assigned.
- (R)-3-Hydroxyhexanoyl-[acp] Night ⇌ trans-Hex-2-enoyl-[acp] Night + H2O_c Night in the cytosol  Night. fatty-acid synthase, no gene assigned.
- (3R)-3-Hydroxyoctanoyl-[acyl-carrier protein] Night ⇌ trans-Oct-2-enoyl-[acp] Night + H2O_c Night in the cytosol  Night. fatty-acid synthase, no gene assigned.
- (3R)-3-Hydroxydecanoyl-[acyl-carrier protein] Night ⇌ trans-Dec-2-enoyl-[acp] Night + H2O_c Night in the cytosol  Night. fatty-acid synthase, no gene assigned.
- (R)-3-Hydroxydodecanoyl-[acp] Night ⇌ trans-Dodec-2-enoyl-[acp] Night + H2O_c Night in the cytosol  Night. fatty-acid synthase, no gene assigned.
- (3R)-3-Hydroxytetradecanoyl-[acyl-carrier protein] Night ⇌ trans-Tetradec-2-enoyl-[acp] Night + H2O_c Night in the cytosol  Night. fatty-acid synthase, no gene assigned.
- Hexadecanoyl-[acp] Night + H2O_c Night ⇌ Hexadecanoic acid Night + Acyl-carrier protein Night in the cytosol  Night. Oleoyl-[acyl-carrier-protein] hydrolase, no gene assigned.
- L-erythro-4-Hydroxyglutamate Night + 2-Oxoglutarate_c Night ⇌ D-4-Hydroxy-2-oxoglutarate Night + L-Glutamate_c Night in the cytosol  Night. aspartate aminotransferase, cytoplasmic isozyme 2 / transaminase A (ASP4), no gene assigned.
- O-Phospho-4-hydroxy-L-threonine Night + 2-Oxoglutarate_c Night ⇌ 2-Oxo-3-hydroxy-4-phosphobutanoate Night + L-Glutamate_c Night in the cytosol  Night. phosphoserine aminotransferase, putative, no gene assigned.
- 4-Methylthio-2-oxobutanoic acid Night + L-Glutamate_c Night ⇌ L-Methionine Night + 2-Oxoglutarate_c Night in the cytosol  Night. aminotransferase, putative, no gene assigned.
- N-Succinyl-2-L-amino-6-oxoheptanedioate Night + L-Glutamate_c Night ⇌ N-Succinyl-LL-2,6-diaminoheptanedioate Night + 2-Oxoglutarate_c Night in the cytosol  Night. N-Succinyl-L-2,6-diaminoheptanedioate:2-ocoglytarate amino-transferase, no gene assigned.
- trans,trans,cis-Geranylgeranyl diphosphate Night + 7 Isopentenyl diphosphate Night ⇌ di-trans,poly-cis-Undecaprenyl diphosphate Night + 7 Pyrophosphate_c Night in the cytosol  Night. dehydrodolichyl diphosphate synthase / DEDOL-PP synthase (DPS), no gene assigned.
- Isopentenyl diphosphate Night ⇌ Dimethylallyl diphosphate Night in the cytosol  Night. isopentenyl-diphosphate delta-isomerase II / isopentenyl diphosphate:dimethylallyl diphosphate isomerase II (IPP2), no gene assigned.
- Sinapyl alcohol Night ⇌ Lignin Night in the cytosol  Night. peroxidase, putative, no gene assigned.
- Coniferyl alcohol Night ⇌ Lignin Night in the cytosol  Night. peroxidase, putative, no gene assigned.
- 4-Coumaryl alcohol Night ⇌ Lignin Night in the cytosol  Night. peroxidase, putative, no gene assigned.
- (S)-4-Amino-5-oxopentanoate Night ⇌ 5-Aminolevulinate Night in the cytosol  Night. glutamate-1-semialdehyde 2,1-aminomutase 2 (GSA 2) / glutamate-1-semialdehyde aminotransferase 2 (GSA-AT 2), no gene assigned.
- D-Mannose 6-phosphate Night ⇌ beta-D-Fructose 6-phosphate Night in the cytosol  Night. phosphomannose isomerase, putative (DIN9), no gene assigned.
- D-Sedoheptulose 7-phosphate Night + (2R)-2-Hydroxy-3-(phosphonooxy)-propanal_c Night ⇌ D-Erythrose 4-phosphate Night + beta-D-Fructose 6-phosphate Night in the cytosol  Night. Sedoheptulose-7-phosphate:D-glyceraldehyde-3-phosphate glyceronetransferase, no gene assigned.
- D-Fructose 6-phosphate Night + (2R)-2-Hydroxy-3-(phosphonooxy)-propanal_c Night ⇌ D-Erythrose 4-phosphate Night + D-Xylulose 5-phosphate Night in the cytosol  Night. transketolase, putative, no gene assigned.
- Glycerone phosphate_c Night + D-Erythrose 4-phosphate Night ⇌ Sedoheptulose 1,7-bisphosphate Night in the cytosol  Night. fructose-bisphosphate aldolase, putative, no gene assigned.
- beta-D-Fructose 6-phosphate Night + (2R)-2-Hydroxy-3-(phosphonooxy)-propanal_c Night ⇌ D-Erythrose 4-phosphate Night + D-Xylulose 5-phosphate Night in the cytosol  Night. transketolase, putative, no gene assigned.
- D-Ribulose 5-phosphate Night ⇌ D-Xylulose 5-phosphate Night in the cytosol  Night. ribulose-phosphate 3-epimerase, cytosolic, putative / pentose-5-phosphate 3-epimerase, putative, no gene assigned.
- D-Sedoheptulose 7-phosphate Night + (2R)-2-Hydroxy-3-(phosphonooxy)-propanal_c Night ⇌ D-Ribose 5-phosphate Night + D-Xylulose 5-phosphate Night in the cytosol  Night. transketolase, putative, no gene assigned.
- D-Ribose 5-phosphate Night ⇌ D-Ribulose 5-phosphate Night in the cytosol  Night. ribose 5-phosphate isomerase-related, no gene assigned.
- alpha-D-Ribose 1-phosphate Night ⇌ D-Ribose 5-phosphate Night in the cytosol  Night. phosphoglucomutase, cytoplasmic, putative / glucose phosphomutase, putative, no gene assigned.
- alpha-D-Glucose 6-phosphate_c Night ⇌ beta-D-Fructose 6-phosphate Night in the cytosol  Night. glucose-6-phosphate isomerase, putative, no gene assigned.
- beta-D-Glucose 6-phosphate Night ⇌ beta-D-Fructose 6-phosphate Night in the cytosol  Night. glucose-6-phosphate isomerase, putative, no gene assigned.
- beta-D-Fructose 1,6-bisphosphate Night ⇌ Glycerone phosphate_c Night + (2R)-2-Hydroxy-3-(phosphonooxy)-propanal_c Night in the cytosol  Night. fructose-bisphosphate aldolase, putative, no gene assigned.
- (2R)-2-Hydroxy-3-(phosphonooxy)-propanal_c Night ⇌ Glycerone phosphate_c Night in the cytosol  Night. triosephosphate isomerase, chloroplast, putative, no gene assigned.
- D-Fructose 1-phosphate Night ⇌ Glycerone phosphate_c Night + D-Glyceraldehyde Night in the cytosol  Night. fructose-bisphosphate aldolase, putative, no gene assigned.
- Indoleglycerol phosphate Night ⇌ Indole Night + (2R)-2-Hydroxy-3-(phosphonooxy)-propanal_c Night in the cytosol  Night. tryptophan synthase, alpha subunit, putative, no gene assigned.
- R Night + Se-Adenosylselenomethionine Night ⇌ CH3-R Night + Se-Adenosylselenohomocysteine Night in the cytosol  Night. protein arginine N-methyltransferase family protein, no gene assigned.
- 1-Phenanthrol Night + CH3-R Night ⇌ 1-Methoxyphenanthrene Night + R Night in the cytosol  Night. protein arginine N-methyltransferase family protein, no gene assigned.
- Chorismate Night ⇌ Isochorismate Night in the cytosol  Night. isochorismate synthase 1 (ICS1) / isochorismate mutase, no gene assigned.
- R-S-Alanylglycine Night ⇌ R-S-Alanine Night + Glycine_c Night in the cytosol  Night. peptidase M1 family protein, no gene assigned.
- (1R,2S)-Naphthalene 1,2-oxide Night + Glutathione Night ⇌ (1R)-Hydroxy-(2R)-glutathionyl-1,2-dihydronaphthalene Night in the cytosol  Night. glutathione S-transferase, putative, no gene assigned.
- (1S,2R)-Naphthalene 1,2-oxide Night + Glutathione Night ⇌ (1R)-Glutathionyl-(2R)-hydroxy-1,2-dihydronaphthalene Night in the cytosol  Night. glutathione S-transferase, putative, no gene assigned.
- (1S,2R)-Naphthalene 1,2-oxide Night + Glutathione Night ⇌ (1S)-Hydroxy-(2S)-glutathionyl-1,2-dihydronaphthalene Night in the cytosol  Night. glutathione S-transferase, putative, no gene assigned.
- 1-Nitronaphthalene-7,8-oxide Night + Glutathione Night ⇌ 1-Nitro-7-hydroxy-8-glutathionyl-7,8-dihydronaphthalene Night in the cytosol  Night. glutathione S-transferase, putative, no gene assigned.
- 1-Nitronaphthalene-7,8-oxide Night + Glutathione Night ⇌ 1-Nitro-7-glutathionyl-8-hydroxy-7,8-dihydronaphthalene Night in the cytosol  Night. glutathione S-transferase, putative, no gene assigned.
- 1-Nitronaphthalene-5,6-oxide Night + Glutathione Night ⇌ 1-Nitro-5-hydroxy-6-glutathionyl-5,6-dihydronaphthalene Night in the cytosol  Night. glutathione S-transferase, putative, no gene assigned.
- 1-Nitronaphthalene-5,6-oxide Night + Glutathione Night ⇌ 1-Nitro-5-glutathionyl-6-hydroxy-5,6-dihydronaphthalene Night in the cytosol  Night. glutathione S-transferase, putative, no gene assigned.
- Bromobenzene-3,4-oxide Night + Glutathione Night ⇌ 3,4-Dihydro-3-hydroxy-4-S-glutathionyl bromobenzene Night in the cytosol  Night. glutathione S-transferase, putative, no gene assigned.
- Bromobenzene-2,3-oxide Night + Glutathione Night ⇌ 2,3-Dihydro-2-S-glutathionyl-3-hydroxy bromobenzene Night in the cytosol  Night. glutathione S-transferase, putative, no gene assigned.
- Benzo[a]pyrene-4,5-oxide Night + Glutathione Night ⇌ 4,5-Dihydro-4-hydroxy-5-S-glutathionyl-benzo[a]pyrene Night in the cytosol  Night. glutathione S-transferase, putative, no gene assigned.
- 2,2-Dichloroacetaldehyde Night + Glutathione Night ⇌ S-(2,2-Dichloro-1-hydroxy)ethyl glutathione Night in the cytosol  Night. glutathione S-transferase, putative, no gene assigned.
- 1,1-Dichloroethylene epoxide Night + Glutathione Night ⇌ 2-(S-Glutathionyl)acetyl chloride Night + HCl Night in the cytosol  Night. glutathione S-transferase, putative, no gene assigned.
- 2-(S-Glutathionyl)acetyl chloride Night + Glutathione Night ⇌ 2-(S-Glutathionyl)acetyl glutathione Night + HCl Night in the cytosol  Night. glutathione S-transferase, putative, no gene assigned.
- Chloroacetyl chloride Night + Glutathione Night ⇌ S-(2-Chloroacetyl)glutathione Night + HCl Night in the cytosol  Night. glutathione S-transferase, putative, no gene assigned.
- Trichloroethene Night + Glutathione Night ⇌ S-(1,2-Dichlorovinyl)glutathione Night + HCl Night in the cytosol  Night. glutathione S-transferase, putative, no gene assigned.
- 1,2-Dibromoethane Night + Glutathione Night ⇌ Glutathione episulfonium ion Night + 2 Hydrobromic acid Night in the cytosol  Night. glutathione S-transferase, putative, no gene assigned.
- 2-Bromoacetaldehyde Night + Glutathione Night ⇌ S-(Formylmethyl)glutathione Night + Hydrobromic acid Night in the cytosol  Night. glutathione S-transferase, putative, no gene assigned.
- Lycopene Night ⇌ gamma-Carotene Night in the cytosol  Night. lycopene beta cyclase (LYC), no gene assigned.
- D-Ribulose 1,5-bisphosphate Night + Oxygen_c Night ⇌ 2-Phosphoglycolate Night + 3-Phospho-D-glycerate_c Night in the cytosol  Night. ribulose bisphosphate carboxylase small chain 1A / RuBisCO small subunit 1A (RBCS-1A) (ATS1A), no gene assigned.
- 2-Phospho-D-glycerate_c Night ⇌ 3-Phospho-D-glycerate_c Night in the cytosol  Night. 2,3-biphosphoglycerate-independent phosphoglycerate mutase, putative / phosphoglyceromutase, putative, no gene assigned.
- 1,1,1-Trichloro-2,2-bis(4-chlorophenyl)ethane Night + Oxygen_c Night ⇌ cis-2,3-Dihydrodiol 1,1,1-Trichloro-2,2-bis(4'-chlorophenyl)ethane Night in the cytosol  Night. omega-3 fatty acid desaturase, chloroplast (FAD7) (FADD), no gene assigned.
- Tropine Night ⇌ Acetyltropine Night in the cytosol  Night. branched chain alpha-keto acid dehydrogenase E2 subunit (din3), no gene assigned.
- Selenite Night + Reduced ferredoxin Night ⇌ Selenide Night + Oxidized ferredoxin Night in the cytosol  Night. sulphite reductase, no gene assigned.
- Biliverdin Night + Reduced ferredoxin Night ⇌ (3Z)-Phytochromobilin Night + Oxidized ferredoxin Night in the cytosol  Night. phytochromobilin:ferredoxin oxidoreductase, chloroplast / phytochromobilin synthase (HY2), no gene assigned.
- Methylcobalamin Night + Phosphonoacetaldehyde Night ⇌ 2-Hydroxypropylphosphonate Night + Vitamin B12 Night in the cytosol  Night. Skb1 methyltransferase family protein, no gene assigned.
- (S)-2-Aceto-2-hydroxybutanoate Night ⇌ (R)-3-Hydroxy-3-methyl-2-oxopentanoate Night in the cytosol  Night. ketol-acid reductoisomerase, no gene assigned.
- alpha-D-Glucose 6-phosphate_c Night ⇌ beta-D-Glucose 6-phosphate Night in the cytosol  Night. glucose-6-phosphate isomerase, cytosolic (GPI) (phosphoglucose isomerase) (PGI) (phosphohexose isomerase) (PHI) (sp|P34795), no gene assigned.
- G00148 Night + Dolichyl phosphate D-mannose Night ⇌ G00149 Night + Dolichyl phosphate Night in the cytosol  Night. mannosyltransferase, putative, no gene assigned.
- UDP-N-acetyl-D-glucosamine Night + Dolichyl phosphate Night ⇌ N-Acetyl-D-glucosaminyldiphosphodolichol Night + UMP Night in the cytosol  Night. UDP-GlcNAc:dolichol phosphate N-acetylglucosamine-1-phosphate transferase, no gene assigned.
- Dolichyl phosphate D-mannose Night + G00006 Night ⇌ G10595 Night + Dolichyl phosphate Night in the cytosol  Night. alpha-1,3-mannosyltransferase, no gene assigned.
- Dolichyl phosphate D-mannose Night + G10595 Night ⇌ G10596 Night + Dolichyl phosphate Night in the cytosol  Night. curculin-like (mannose-binding) lectin family protein, no gene assigned.
- G10597 Night + Dolichyl phosphate D-mannose Night ⇌ G00007 Night + Dolichyl phosphate Night in the cytosol  Night. curculin-like (mannose-binding) lectin family protein, no gene assigned.
- Dolichyl D-glucosyl phosphate Night + G00007 Night ⇌ G10598 Night + Dolichyl phosphate Night in the cytosol  Night. ALG6, ALG8 glycosyltransferase family, no gene assigned.
- Dolichyl D-glucosyl phosphate Night + G10598 Night ⇌ G10599 Night + Dolichyl phosphate Night in the cytosol  Night. ALG6, ALG8 glycosyltransferase family protein, no gene assigned.
- Dolichyl D-glucosyl phosphate Night + G10599 Night ⇌ Dolichyl phosphate Night + G00008 Night in the cytosol  Night. expressed protein, no gene assigned.
- Protein asparagine Night + G00008 Night ⇌ G00009 Night + Dolichyl diphosphate Night in the cytosol  Night. ribophorin I family protein, no gene assigned.
- N-Acetyl-D-glucosamine 6-phosphate Night ⇌ N-Acetyl-D-glucosamine 1-phosphate Night in the cytosol  Night. N-acetylglucosamine-phosphate mutase, no gene assigned.
- 3alpha,7alpha-Dihydroxy-5beta-cholestanoyl-CoA Night + FAD Night ⇌ 3alpha,7alpha-Dihydroxy-5beta-cholest-24-enoyl-CoA Night + FADH2 Night in the cytosol  Night. 3-oxo-5-alpha-steroid 4-dehydrogenase, putative / steroid 5-alpha-reductase, putative, no gene assigned.
- 3alpha,7alpha,12alpha-Trihydroxy-5beta-cholestanoyl-CoA Night + FAD Night ⇌ 3alpha,7alpha,12alpha-Trihydroxy-5beta-cholest-24-enoyl-CoA Night + FADH2 Night in the cytosol  Night. 3-oxo-5-alpha-steroid 4-dehydrogenase, putative / steroid 5-alpha-reductase, putative, no gene assigned.
- L-Glutamate 5-semialdehyde Night ⇌ (S)-1-Pyrroline-5-carboxylate Night in the cytosol  Night. non enzymatic reaction, no gene assigned.
- Thioredoxin Night + 3'-Phosphoadenylyl sulfate Night ⇌ Oxidized thioredoxin Night + Sulfite Night + Adenosine 3',5'-bisphosphate Night in the cytosol  Night. phosphoadenosine phosphosulfate reductase, no gene assigned.
- 2-Aminoacrylate Night + 3'-Phosphoadenylyl sulfate Night ⇌ Adenosine 3',5'-bisphosphate Night + L-Cysteate Night in the cytosol  Night. steroid sulfotransferase, putative, no gene assigned.
- UDP-glucose Night ⇌ UDP-D-galactose Night in the cytosol  Night. UDP-glucose 4-epimerase / UDP-galactose 4-epimerase / Galactowaldenase, no gene assigned.
- NADP+ Night + (S)-Malate_p Night ⇌ NADPH Night + Pyruvate_p Night + CO2_p Night in the plastid  Night. malate oxidoreductase, putative, no gene assigned.
- Thiamin diphosphate Night + Pyruvate_p Night ⇌ 2-(alpha-Hydroxyethyl)thiamine diphosphate Night + CO2_p Night in the plastid  Night. pyruvate dehydrogenase E1 component alpha subunit, chloroplast, no gene assigned.
- 2-(alpha-Hydroxyethyl)thiamine diphosphate Night ⇌ Acetaldehyde Night + Thiamin diphosphate Night in the plastid  Night. pyruvate decarboxylase, putative, no gene assigned.
- Acetaldehyde Night + NAD+ Night + H2O_p Night ⇌ Acetate_p Night + NADH Night + H+_p Night in the plastid  Night. aldehyde dehydrogenase, putative (ALDH), no gene assigned.
- ATP_p Night + Acetate_p Night + CoA Night ⇌ AMP_p Night + Pyrophosphate_p Night + Acetyl-CoA Night in the plastid  Night. acetyl-CoA synthetase (acetate-CoA ligase), putative, no gene assigned.
- ATP_p Night + Pyruvate_p Night + Orthophosphate_p Night ⇌ AMP_p Night + Phosphoenolpyruvate_p Night + Pyrophosphate_p Night in the plastid  Night. pyruvate phosphate dikinase family protein, no gene assigned.
- ADP_p Night + Phosphoenolpyruvate_p Night ⇌ ATP_p Night + Pyruvate_p Night in the plastid  Night. pyruvate kinase, putative, no gene assigned.
- ATP_p Night + L-Glutamate_p Night + NH3_p Night ⇌ ADP_p Night + Orthophosphate_p Night + L-Glutamine_p Night in the plastid  Night. glutamate-ammonia ligase (EC 6.3.1.2) precursor, chloroplast (clone lambdaAtgsl1) (pir||S18600); chloroplast and mitochondrial, no gene assigned.
- ATP_p Night + Acetyl-CoA Night + HCO3- Night ⇌ Malonyl-CoA Night + ADP_p Night + Orthophosphate_p Night in the plastid  Night. acetyl-CoA carboxylase 1 (ACC1), no gene assigned.
- ATP_p Night + 3-Phospho-D-glycerate_p Night ⇌ ADP_p Night + 3-Phospho-D-glyceroyl phosphate Night in the plastid  Night. phosphoglycerate kinase, putative, no gene assigned.
- (2R)-2-Hydroxy-3-(phosphonooxy)-propanal_p Night + Orthophosphate_p Night + NAD+ Night ⇌ 3-Phospho-D-glyceroyl phosphate Night + NADH Night + H+_p Night in the plastid  Night. glyceraldehyde 3-phosphate dehydrogenase A, chloroplast (GAPA) / NADP-dependent glyceraldehydephosphate dehydrogenase subunit A, no gene assigned.
- (2R)-2-Hydroxy-3-(phosphonooxy)-propanal_p Night + Orthophosphate_p Night + NADP+ Night ⇌ 3-Phospho-D-glyceroyl phosphate Night + NADPH Night + H+_p Night in the plastid  Night. glyceraldehyde 3-phosphate dehydrogenase, chloroplast, putative / NADP-dependent glyceraldehydephosphate dehydrogenase, putative, no gene assigned.
- H2O_p Night + CO2_p Night ⇌ HCO3- Night + H+_p Night in the plastid  Night. CARBONIC ANHYDRASE 2, no gene assigned.
- (S)-Malate_p Night + NAD+ Night ⇌ Oxaloacetate_p Night + NADH Night + H+_p Night in the plastid  Night. malate dehydrogenase [NAD], mitochondrial, no gene assigned.
- (S)-Malate_p Night + NADP+ Night ⇌ Oxaloacetate_p Night + NADPH Night + H+_p Night in the plastid  Night. malate dehydrogenase [NADP], chloroplast, putative, no gene assigned.
- Acetaldehyde Night + NADP+ Night + H2O_p Night ⇌ Acetate_p Night + NADPH Night + H+_p Night in the plastid  Night. aldehyde dehydrogenase, putative / antiquitin, putative, no gene assigned.
- Ethanol Night + NAD+ Night ⇌ Acetaldehyde Night + NADH Night + H+_p Night in the plastid  Night. alcohol dehydrogenase, putative, no gene assigned.
- Nitrite_p Night + 6 Reduced ferredoxin Night + 7 H+_p Night ⇌ NH3_p Night + 2 H2O_p Night + 6 Oxidized ferredoxin Night in the plastid  Night. ferredoxin--nitrite reductase, putative, no gene assigned.
- D-Ribulose 1,5-bisphosphate Night + CO2_p Night + H2O_p Night ⇌ 2 3-Phospho-D-glycerate_p Night in the plastid  Night. ribulose bisphosphate carboxylase small chain 1A / RuBisCO small subunit 1A (RBCS-1A) (ATS1A), no gene assigned.
- 2-Phospho-D-glycerate_p Night ⇌ 3-Phospho-D-glycerate_p Night in the plastid  Night. 2,3-biphosphoglycerate-independent phosphoglycerate mutase, putative / phosphoglyceromutase, putative, no gene assigned.
- D-Ribulose 1,5-bisphosphate Night + Oxygen_p Night ⇌ 2-Phosphoglycolate Night + 3-Phospho-D-glycerate_p Night in the plastid  Night. ribulose bisphosphate carboxylase small chain 1A / RuBisCO small subunit 1A (RBCS-1A) (ATS1A), no gene assigned.
- 2-Phosphoglycolate Night + H2O_p Night ⇌ Glycolate_p Night + Orthophosphate_p Night in the plastid  Night. phosphoglycolate phosphatase, no gene assigned.
- D-Fructose 1,6-bisphosphate Night + H2O_p Night ⇌ D-Fructose 6-phosphate Night + Orthophosphate_p Night in the plastid  Night. fructose-1,6-bisphosphatase, putative / D-fructose-1,6-bisphosphate 1-phosphohydrolase, putative / FBPase, putative, no gene assigned.
- D-Fructose 6-phosphate Night + (2R)-2-Hydroxy-3-(phosphonooxy)-propanal_p Night ⇌ D-Erythrose 4-phosphate Night + D-Xylulose 5-phosphate Night in the plastid  Night. transketolase, putative, no gene assigned.
- D-Sedoheptulose 7-phosphate Night + (2R)-2-Hydroxy-3-(phosphonooxy)-propanal_p Night ⇌ beta-D-Fructose 6-phosphate Night + D-Erythrose 4-phosphate Night in the plastid  Night. Sedoheptulose-7-phosphate:D-glyceraldehyde-3-phosphate glyceronetransferase, no gene assigned.
- Glycerone phosphate_p Night + D-Erythrose 4-phosphate Night ⇌ Sedoheptulose 1,7-bisphosphate Night in the plastid  Night. fructose-bisphosphate aldolase, putative, no gene assigned.
- Sedoheptulose 1,7-bisphosphate Night + H2O_p Night ⇌ Sedoheptulose 7-phosphate Night + Orthophosphate_p Night in the plastid  Night. sedoheptulose-1,7-bisphosphatase, chloroplast / sedoheptulose-bisphosphatase, no gene assigned.
- Carbamoyl phosphate Night + L-Ornithine_p Night ⇌ Orthophosphate_p Night + L-Citrulline_p Night in the plastid  Night. ornithine carbamoyltransferase, chloroplast / ornithine transcarbamylase / OTCase (OTC), no gene assigned.
- Amylose Night + Orthophosphate_p Night ⇌ D-Glucose 1-phosphate Night in the plastid  Night. glucan phosphorylase, putative, no gene assigned.
- D-Glucose 1-phosphate Night + ATP_p Night ⇌ ADP-glucose Night + Pyrophosphate_p Night in the plastid  Night. glucose-1-phosphate adenylyltransferase, putative / ADP-glucose pyrophosphorylase, putative (APS2), no gene assigned.